AGORA2 Escherichia coli O26 H11 str CVM10224: Glutathione metabolism
Organism: Escherichia coli O26 H11 str CVM10224
8 reactions and 13 genes.

1. (5-Glutamyl)-peptide:amino-acid 5-glutamyltransferase, EC 2.3.2.2
   L-3-Cyanoalanine + L-glutamate + H+ <=> gamma-Glutamyl-beta-cyanoalanine + H2O  (cytosol)
   Genes: BC18_RS19975

2. (5-Glutamyl)-peptide:amino-acid 5-glutamyltransferase, EC 2.3.2.2
   L-3-Cyanoalanine + L-glutamate + 2 H+ => gamma-Glutamyl-3-aminopropiononitrile + CO2 + H2O  (cytosol)
   Genes: BC18_RS19975

3. Alanyl Aminopeptidase (Cys-Gly), EC 3.4.11.1, 3.4.11.2, 3.4.11.23, 3.4.13.-, 3.4.13.18
   L-cysteinylglycine + H2O => L-cysteine + Glycine  (cytosol)
   Genes: BC18_RS21930 or BC18_RS03905 or BC18_RS25500 or BC18_RS10170 or BC18_RS13060 or BC18_RS03405 or BC18_RS26160 or (BC18_RS19525 or BC18_RS03405)

4. Gamma-Glutamylcysteine Synthetase, EC 6.3.2.2
   ATP + L-cysteine + L-glutamate => ADP + gamma-L-Glutamyl-L-cysteine + H+ + phosphate  (cytosol)
   Genes: BC18_RS03600

5. Glutathione Synthetase, EC 6.3.2.3
   ATP + gamma-L-Glutamyl-L-cysteine + Glycine => ADP + Reduced glutathione + H+ + phosphate  (cytosol)
   Genes: BC18_RS04785

6. Glutathione Peroxidase, EC 1.11.1.9
   2 Reduced glutathione + Hydrogen peroxide => Oxidized glutathione + 2 H2O  (cytosol)
   Genes: BC18_RS02040

7. glutathione disulfide reductase, EC 1.8.1.7
   2 Reduced glutathione + NADP+ <=> Oxidized glutathione + H+ + NADPH  (cytosol)
   Genes: BC18_RS04620

8. Gamma-glutamyltransferase, EC 2.3.2.2
   L-cysteinylglycine + L-glutamate => Reduced glutathione + H2O  (cytosol)
   Genes: BC18_RS19975